Model Exported from COBRA Toolbox (hongzhonglu/yeast_GEM_multi_omics_analysis): Galactose metabolism
Organism: Saccharomyces cerevisiae S288C
5 reactions and 2 genes.

1. UTP-glucose-1-phosphate uridylyltransferase (r_1084)
   D-glucose 1-phosphate + H+ + UTP <-> diphosphate + UDP-D-glucose  (cytoplasm)
   Genes: YHL012W or UGP1
   Note: MetaNetX ID curated (PR #220)

2. ATP:D-tagatose 6-phosphotransferase (r_4393)
   ATP + D-tagatose -> ADP + H+ + D-tagatofuranose 6-phosphate  (cytoplasm)

3. D-tagatose 6-phosphate 4-epimerase (r_4394)
   D-tagatofuranose 6-phosphate <-> D-fructose 6-phosphate  (cytoplasm)
   Note: added after the Biolog update (PR #149); D-tagatose_C Source

4. a-galactosidase (stachyose) (r_4585)
   H2O + stachyose -> D-galactose + raffinose  (cytoplasm)
   Note: metabolites observed in metabolomics data (PR #156)

5. stachyose synthase (r_4586)
   sucrose + stachyose -> 2 raffinose  (cytoplasm)
   Note: metabolites observed in metabolomics data (PR #156)